Escherichia coli str. K-12 substr. MG1655 (brsynth/rpExtractSink): seed:Glycolate, glyoxylate interconversions
Organism: Escherichia coli K-12
4 reactions and 4 genes.
The model file names no subsystems; reactions are grouped by the subsystem or pathway that their identifiers have in BiGG, VMH, KEGG or MetaCyc, so a group may be only a fragment of its pathway.

1. R2B9950D1, EC 1.1.1.26, 1.1.1.29, 1.1.1.79
   H(+) + NADH + glyoxylate → glycolate + NAD(+)  (cytoplasm)
   Genes: GHRA_ECOLI or GHRB_ECOLI

2. RD4C00AA8, EC 1.2.1.21
   H2O + glycolaldehyde + NAD(+) → 2 H(+) + NADH + glycolate  (cytoplasm)
   Genes: ALDA_ECOLI

3. R8D02E99E, EC 1.1.1.79
   H(+) + NADPH + glyoxylate → glycolate + NADP(+)  (cytoplasm)
   Genes: GHRA_ECOLI or GHRB_ECOLI

4. RCF6F5C84, EC 3.1.3.18
   H2O + 2-phosphoglycolate → glycolate + phosphate  (cytoplasm)
   Genes: GPH_ECOLI